One subsystem of Actinobacillus pleuropneumoniae L20 (Tharos-ux/miscoto_tp), a genome-scale metabolic model of Actinobacillus pleuropneumoniae serovar 5b str. L20: 12 reactions and 11 genes.

1. adenylsuccinate lyase, EC 4.3.2.2
   N6-(1,2-Dicarboxyethyl)-AMP ⇌ AMP + Fumarate  (cytosol)
   Genes: 416269.5.peg.790

2. adenylosuccinate lyase, EC 4.3.2.2
   (S)-2-[5-Amino-1-(5-phospho-D-ribosyl)imidazole-4-carboxamido]succinate ⇌ Fumarate + 5-Amino-1-(5-Phospho-D-ribosyl)imidazole-4-carboxamide  (cytosol)
   Genes: 416269.5.peg.790

3. phosphoribosylaminoimidazolecarboxamide formyltransferase, EC 2.1.2.3
   5-Amino-1-(5-Phospho-D-ribosyl)imidazole-4-carboxamide + 10-Formyltetrahydrofolate ⇌ 5-Formamido-1-(5-phospho-D-ribosyl)imidazole-4-carboxamide + 5,6,7,8-Tetrahydrofolate  (cytosol)
   Genes: 416269.5.peg.914

4. IMP cyclohydrolase, EC 3.5.4.10
   H2O + IMP ⇌ 5-Formamido-1-(5-phospho-D-ribosyl)imidazole-4-carboxamide  (cytosol)
   Genes: 416269.5.peg.914

5. glutamine phosphoribosyldiphosphate amidotransferase, EC 2.4.2.14
   H2O + L-glutamine + 5-Phospho-alpha-D-ribose 1-diphosphate → L-glutamate(1-) + Diphosphate + 5-Phospho-beta-D-ribosylamine  (cytosol)
   Genes: 416269.5.peg.411

6. phosphoribosylglycinamide synthetase, EC 6.3.4.13
   ATP + Glycine + 5-Phospho-beta-D-ribosylamine → H+ + ADP + phosphate + N1-(5-Phospho-D-ribosyl)glycinamide  (cytosol)
   Genes: 416269.5.peg.1109

7. phosphoribosylglycinamide formyltransferase, irreversible, EC 2.1.2.2
   10-Formyltetrahydrofolate + N1-(5-Phospho-D-ribosyl)glycinamide → H+ + 5,6,7,8-Tetrahydrofolate + N2-Formyl-N1-(5-phospho-D-ribosyl)glycinamide  (cytosol)
   Genes: 416269.5.peg.1047

8. phosphoribosylformylglycinamidine synthase, EC 1.1.1.21
   H2O + ATP + L-glutamine + N2-Formyl-N1-(5-phospho-D-ribosyl)glycinamide → H+ + L-glutamate(1-) + ADP + phosphate + 2-(Formamido)-N1-(5-phospho-D-ribosyl)acetamidine  (cytosol)
   Genes: 416269.5.peg.1601

9. phosphoribosylaminoimidazole synthase, EC 6.3.3.1
   ATP + 2-(Formamido)-N1-(5-phospho-D-ribosyl)acetamidine → 2 H+ + ADP + phosphate + 5-amino-1-(5-phospho-D-ribosyl)imidazole  (cytosol)
   Genes: 416269.5.peg.1036

10. Phosphoribosylaminoimidazole carboxylase, EC 4.1.1.21
   ATP + Bicarbonate + 5-amino-1-(5-phospho-D-ribosyl)imidazole → H+ + ADP + phosphate + 5-amino-1-(5-phospho-D-ribosyl)imidazole-4-carboxylate  (cytosol)
   Genes: 416269.5.peg.629 or 416269.5.peg.631

11. phosphoribosylaminoimidazolesuccinocarboxamide synthase, EC 6.3.2.6
   ATP + L-aspartate(1-) + 5-amino-1-(5-phospho-D-ribosyl)imidazole-4-carboxylate → H+ + ADP + phosphate + (S)-2-[5-Amino-1-(5-phospho-D-ribosyl)imidazole-4-carboxamido]succinate  (cytosol)
   Genes: 416269.5.peg.1918

12. GAR transformylase-T, EC 2.1.2.-
   ATP + Formate + N1-(5-Phospho-D-ribosyl)glycinamide → H+ + ADP + phosphate + N2-Formyl-N1-(5-phospho-D-ribosyl)glycinamide  (cytosol)
   Genes: g.1403.peg.37

Genes: 416269.5.peg.790, 416269.5.peg.914, 416269.5.peg.629, 416269.5.peg.631, 416269.5.peg.1047, g.1403.peg.37, 416269.5.peg.411, 416269.5.peg.1109, 416269.5.peg.1036, 416269.5.peg.1918, 416269.5.peg.1601

Subsystem: Purine synthesis